# Flagellar assembly - Glaesserella parasuis ZJ0906
KEGG pathway hpaz02040
Organism: Glaesserella parasuis ZJ0906 (Prokaryotes > Bacteria > other Gammaproteobacteria > Glaesserella)
The steps and any description are KEGG's general ones. This genome's genes are matched to them by orthology.
Class: Cellular Processes > Cell motility

## Genes
  K756_08490: amino acid ABC transporter substrate-binding protein [K02424]
  K756_00690: RNA polymerase sigma factor RpoD [K03086]
